One subsystem of model_modified (SysBioChalmers/EnzymeConstrained_humanModels), a genome-scale metabolic model of Homo sapiens: 62 reactions and 21 genes.

1. HMR_3925, EC 1.5.1.34
   dihydrobiopterin + H+ + NADH <=> NAD+ + tetrahydrobiopterin  (cytosol)
   Genes: QDPR
   Evidence: PMID 7317032

2. HMR_4654, EC 1.5.1.3
   folate + NADH <=> dihydrofolate + NAD+  (cytosol)
   Genes: DHFR2 or DHFR
   Evidence: PMID 15153070, 1631094, 6882460

3. HMR_4332, EC 1.5.1.3
   dihydrofolate + H+ + NADH <=> NAD+ + THF  (cytosol)
   Genes: DHFR2 or DHFR
   Evidence: PMID 15153070, 1631094, 6882460

4. HMR_4333, EC 1.5.1.3
   dihydrofolate + H+ + NADPH <=> NADP+ + THF  (cytosol)
   Genes: DHFR2 or DHFR
   Evidence: PMID 15153070, 16171773, 1631094, 6882460, 962851

5. HMR_4338, EC 3.5.4.9, 6.3.4.3
   ATP + formate + THF => 10-formyl-THF + ADP + Pi  (cytosol)
   Genes: MTHFD1
   Evidence: PMID 12024029, 16171773, 3053686

6. HMR_4336, EC 1.5.1.6
   10-formyl-THF + H2O + NADP+ => CO2 + H+ + NADPH + THF  (cytosol)
   Genes: ALDH1L2 or ALDH1L1
   Evidence: PMID 10204077, 12065246, 2733692, 3196754

7. HMR_8108, EC 6.3.2.17
   4 ATP + 4 glutamate + THF => 4 ADP + 4 H+ + pentaglutamyl-folate(THF) + 4 Pi  (cytosol)
   Genes: FPGS

8. HMR_8109, EC 6.3.2.17
   ATP + glutamate + pentaglutamyl-folate(THF) => ADP + H+ + hexaglutamyl-folate(THF) + Pi  (cytosol)
   Genes: FPGS

9. HMR_8110, EC 6.3.2.17
   ATP + glutamate + hexaglutamyl-folate(THF) => ADP + H+ + heptaglutamyl-folate(THF) + Pi  (cytosol)
   Genes: FPGS

10. HMR_4503, EC 3.5.4.9
   10-formyl-THF + H+ <=> 5,10-methenyl-THF + H2O  (cytosol)
   Genes: MTHFD1
   Evidence: PMID 12937168, 16171773, 3053686

11. HMR_4442, EC 1.5.1.5
   5,10-methenyl-THF + NADPH <=> 5,10-methylene-THF + NADP+  (cytosol)
   Genes: MTHFD1
   Evidence: PMID 12937168, 14597174, 15033905, 16171773, 23838, 3053686, 8218174

12. HMR_4446, EC 1.5.1.20
   5,10-methylene-THF + 2 H+ + NADPH => 5-methyl-THF + NADP+  (cytosol)
   Genes: MTHFR
   Evidence: PMID 7920641

13. HMR_4448, EC 1.5.1.20
   5,10-methylene-THF + 2 H+ + NADH => 5-methyl-THF + NAD+  (cytosol)
   Genes: MTHFR
   Evidence: PMID 1119805, 2383427

14. HMR_8144, EC 1.5.1.5
   5,10-methenyl-THF + NADH <=> 5,10-methylene-THF + NAD+  (cytosol)
   Genes: MTHFD1

15. HMR_7908, EC 6.3.2.17
   10-formyl-THF + 4 ATP + 4 glutamate => 10-formyl-THF-glu(5) + 4 ADP + 4 H+ + 4 Pi  (cytosol)
   Genes: FPGS

16. HMR_7910, EC 6.3.2.17
   10-formyl-THF-glu(5) + ATP + glutamate => 10-formyl-THF-glu(6) + ADP + H+ + Pi  (cytosol)
   Genes: FPGS

17. HMR_7912, EC 6.3.2.17
   10-formyl-THF-glu(6) + ATP + glutamate => 10-formyl-THF-glu(7) + ADP + H+ + Pi  (cytosol)
   Genes: FPGS

18. HMR_4655, EC 1.5.1.3
   folate + NADPH <=> dihydrofolate + NADP+  (cytosol)
   Genes: DHFR2 or DHFR
   Evidence: PMID 15153070, 16171773, 1631094, 4396284, 6882460, 962851

19. HMR_8105, EC 6.3.2.17
   4 ATP + dihydrofolate + 4 glutamate => 4 ADP + 4 H+ + pentaglutamyl-folate(DHF) + 4 Pi  (cytosol)
   Genes: FPGS

20. HMR_8106, EC 6.3.2.17
   ATP + glutamate + pentaglutamyl-folate(DHF) => ADP + H+ + hexaglutamyl-folate(DHF) + Pi  (cytosol)
   Genes: FPGS

21. HMR_8107, EC 6.3.2.17
   ATP + glutamate + hexaglutamyl-folate(DHF) => ADP + H+ + heptaglutamyl-folate(DHF) + Pi  (cytosol)
   Genes: FPGS

22. HMR_4656, EC 1.5.1.3
   folate + NADPH => dihydrofolate + NADP+  (mitochondria)
   Genes: DHFR2 or DHFR
   Evidence: PMID 15153070, 16171773, 1631094, 4396284, 6882460, 962851

23. HMR_4335, EC 1.5.1.3
   dihydrofolate + H+ + NADPH <=> NADP+ + THF  (mitochondria)
   Genes: DHFR2 or DHFR
   Evidence: PMID 15153070, 16171773, 1631094, 6882460, 962851

24. HMR_3923, EC 1.8.1.4, 2.1.2.10
   glycine + NAD+ + THF => 5,10-methylene-THF + CO2 + H+ + NADH + NH3  (mitochondria)
   Genes: DLD and GCSH and AMT and GLDC
   Evidence: PMID 7916605

25. HMR_4440, EC 1.5.1.15
   5,10-methenyl-THF + NADH <=> 5,10-methylene-THF + NAD+  (mitochondria)
   Genes: MTHFD2 or PRPF31 or MTHFD2L
   Evidence: PMID 12024029, 1392622, 16171773, 3258307, 8218174

26. HMR_4444, EC 1.5.1.5
   5,10-methenyl-THF + NADPH <=> 5,10-methylene-THF + NADP+  (mitochondria)
   Genes: MTHFD2 or MTHFD1 or MTHFD1L
   Evidence: PMID 12937168, 14597174, 15033905, 16171773, 23838, 3053686, 8218174

27. HMR_4340, EC 3.5.4.9, 6.3.4.3
   ATP + formate + THF => 10-formyl-THF + ADP + Pi  (mitochondria)
   Genes: MTHFD2 or MTHFD1L or MTHFD2L
   Evidence: PMID 12024029, 16171773, 3053686

28. HMR_4505, EC 3.5.4.9
   10-formyl-THF + H+ <=> 5,10-methenyl-THF + H2O  (mitochondria)
   Genes: MTHFD2 or MTHFD1L or MTHFD2L
   Evidence: PMID 12937168, 16171773, 3053686

29. HMR_4665, EC 2.1.2.10
   5,10-methenyl-THF + H2O => 5-formyl-THF + H+  (mitochondria)
   Genes: DLD and GCSH and AMT and GLDC
   Evidence: PMID 7916605

30. HMR_4666, EC 6.3.3.2
   5-formyl-THF + ATP => 5,10-methenyl-THF + ADP + Pi  (mitochondria)
   Genes: MTHFS
   Evidence: PMID 12207015, 12764149, 8522195

31. HMR_7909, EC 6.3.2.17
   10-formyl-THF + 4 ATP + 4 glutamate => 10-formyl-THF-glu(5) + 4 ADP + 4 H+ + 4 Pi  (mitochondria)
   Genes: FPGS

32. HMR_7911, EC 6.3.2.17
   10-formyl-THF-glu(5) + ATP + glutamate => 10-formyl-THF-glu(6) + ADP + H+ + Pi  (mitochondria)
   Genes: FPGS

33. HMR_7913, EC 6.3.2.17
   10-formyl-THF-glu(6) + ATP + glutamate => 10-formyl-THF-glu(7) + ADP + H+ + Pi  (mitochondria)
   Genes: FPGS

34. HMR_8115, EC 6.3.2.17
   4 ATP + 4 glutamate + THF => 4 ADP + 4 H+ + pentaglutamyl-folate(THF) + 4 Pi  (mitochondria)
   Genes: FPGS

35. HMR_8116, EC 6.3.2.17
   ATP + glutamate + pentaglutamyl-folate(THF) => ADP + H+ + hexaglutamyl-folate(THF) + Pi  (mitochondria)
   Genes: FPGS

36. HMR_8117, EC 6.3.2.17
   ATP + glutamate + hexaglutamyl-folate(THF) => ADP + H+ + heptaglutamyl-folate(THF) + Pi  (mitochondria)
   Genes: FPGS

37. HMR_8112, EC 6.3.2.17
   4 ATP + dihydrofolate + 4 glutamate => 4 ADP + 4 H+ + pentaglutamyl-folate(DHF) + 4 Pi  (mitochondria)
   Genes: FPGS

38. HMR_8113, EC 6.3.2.17
   ATP + glutamate + pentaglutamyl-folate(DHF) => ADP + H+ + hexaglutamyl-folate(DHF) + Pi  (mitochondria)
   Genes: FPGS

39. HMR_8114, EC 6.3.2.17
   ATP + glutamate + hexaglutamyl-folate(DHF) => ADP + H+ + heptaglutamyl-folate(DHF) + Pi  (mitochondria)
   Genes: FPGS

40. HMR_7145, EC 4.1.99.18
   GTP + H2O => cPMP + PPi  (cytosol)
   Genes: MOCS1

41. HMR_7146
   cPMP + 2 PAPS => molybdopterin + 2 PAP  (cytosol)
   Genes: MOCS2

42. HMR_7147, EC 2.7.7.75
   ATP + H+ + molybdopterin => adenylated molybdopterin + PPi  (cytosol)
   Genes: GPHN

43. HMR_7922, EC 3.4.19.9
   10-formyl-THF-glu(7) + H2O => 10-formyl-THF-glu(6) + glutamate  (extracellular)
   Genes: GGH

44. HMR_7921, EC 3.4.19.9
   10-formyl-THF-glu(6) + H2O => 10-formyl-THF-glu(5) + glutamate  (extracellular)
   Genes: GGH

45. HMR_7920, EC 3.4.19.9
   10-formyl-THF-glu(5) + 4 H2O => 10-formyl-THF + 4 glutamate  (extracellular)
   Genes: GGH

46. HMR_7925, EC 3.4.19.9
   10-formyl-THF-glu(7) + H2O => 10-formyl-THF-glu(6) + glutamate  (lysosome)
   Genes: GGH

47. HMR_7919, EC 3.4.19.9
   10-formyl-THF-glu(6) + H2O => 10-formyl-THF-glu(5) + glutamate  (lysosome)
   Genes: GGH

48. HMR_7916, EC 3.4.19.9
   10-formyl-THF-glu(5) + 4 H2O => 10-formyl-THF + 4 glutamate  (lysosome)
   Genes: GGH

49. HMR_8139, EC 3.4.19.9
   H2O + heptaglutamyl-folate(DHF) => glutamate + hexaglutamyl-folate(DHF)  (extracellular)
   Genes: GGH

50. HMR_8135, EC 3.4.19.9
   H2O + hexaglutamyl-folate(DHF) => glutamate + pentaglutamyl-folate(DHF)  (extracellular)
   Genes: GGH

51. HMR_8129, EC 3.4.19.9
   4 H2O + pentaglutamyl-folate(DHF) => dihydrofolate + 4 glutamate  (extracellular)
   Genes: GGH

52. HMR_8140, EC 3.4.19.9
   H2O + heptaglutamyl-folate(DHF) => glutamate + hexaglutamyl-folate(DHF)  (lysosome)
   Genes: GGH

53. HMR_8136, EC 3.4.19.9
   H2O + hexaglutamyl-folate(DHF) => glutamate + pentaglutamyl-folate(DHF)  (lysosome)
   Genes: GGH

54. HMR_8130, EC 3.4.19.9
   4 H2O + pentaglutamyl-folate(DHF) => dihydrofolate + 4 glutamate  (lysosome)
   Genes: GGH

55. HMR_8141, EC 3.4.19.9
   H2O + heptaglutamyl-folate(THF) => glutamate + hexaglutamyl-folate(THF)  (extracellular)
   Genes: GGH

56. HMR_8137, EC 3.4.19.9
   H2O + hexaglutamyl-folate(THF) => glutamate + pentaglutamyl-folate(THF)  (extracellular)
   Genes: GGH

57. HMR_8132, EC 3.4.19.9
   4 H2O + pentaglutamyl-folate(THF) => 4 glutamate + THF  (extracellular)
   Genes: GGH

58. HMR_8142, EC 3.4.19.9
   H2O + heptaglutamyl-folate(THF) => glutamate + hexaglutamyl-folate(THF)  (lysosome)
   Genes: GGH

59. HMR_8138, EC 3.4.19.9
   H2O + hexaglutamyl-folate(THF) => glutamate + pentaglutamyl-folate(THF)  (lysosome)
   Genes: GGH

60. HMR_8133, EC 3.4.19.9
   4 H2O + pentaglutamyl-folate(THF) => 4 glutamate + THF  (lysosome)
   Genes: GGH

61. HMR_8143, EC 6.3.3.2
   5-formyl-THF + ATP => 5,10-methenyl-THF + ADP + Pi  (cytosol)
   Genes: MTHFS

62. HMR_8758, EC 1.5.1.6
   formate + NAD+ => CO2 + NADH  (cytosol)
   Genes: ALDH1L2 or ALDH1L1

Genes: DLD, GCSH, AMT, GLDC, QDPR, DHFR2, DHFR, ALDH1L2, ALDH1L1, MTHFD1, MTHFD2, MTHFD1L, MTHFD2L, PRPF31, MTHFR, MTHFS, MOCS1, MOCS2, GPHN, FPGS, GGH

Subsystem: Folate metabolism